Negativibacillus_faecipullorum_corn_gapFilled_adapted (ParkinsonLab/Chicken_microbiome): Exchange and demand reactions
Organism: an organism or community that the file does not name
131 reactions.

Boundary reactions, extracellular space, both ways: Phosphate; L-Glutamate; Zn2+; L-Lysine; Sulfate; L-Arginine; Galactose; L-Histidine; L-Proline; Co2+; Xylose; L-Valine; L-Threonine; L-Arabinose; fe3; Na+; BIOT; Riboflavin; L-Cysteine; L-Tyrosine; L-Phenylalanine; L-Serine; Fe2+; K+; L-Tryptophan; L-Alanine; L-Asparagine; Cl-; Cu2+; D-Mannose; Stachyose; Folate; Urea; Ca2+; Mg; Mn2+; L-Methionine; L-Isoleucine; L-Leucine; Glycine; ocdca; Thiamin; PAN; Maltohexaose; Maltooctaose; Maltoundecaose; Maltotridecaose.
Boundary reactions, extracellular space, leaves the system: D-Glucose; Heme; L-Aspartate; L-Glutamine; Ornithine; D-Ribose; Putrescine; Maltose; Taurine; Ni2+; Spermidine; H2S2O3; H+; Cytidine; Guanosine; Citrate; Inosine; Adenosine; CELB; D-Fructose; L-Inositol; LACT; Amylotriose; Molybdate; Puromycin; L-Rhamnose; Xanthosine; L-Fucose; Deoxyguanosine; kdo2-lipid a; Maltotetraose; D-Arabinose; Maltoheptaose; TRHL; Maltodextrin; GABA; D-Mannitol; Deoxycholate; beta-Lactose; Lacto-N-biose; Cholate; (5beta,7alpha,12alpha)-7,12-dihydroxy-3-oxocholan-24-oate; (3beta,5beta,7alpha,12alpha)-3,7,12-trihydroxycholan-24-oate; H2O; NH3; CO2; O2; 5-Methylthio-D-ribose; Acetate; Propionate; (R)-1,2-Propanediol; 1,2-Propanediol; Acetaldehyde; HCN; DMSO; Methyl sulfide; Ethanol; Formaldehyde; D-Glyceraldehyde; H2O2; H2S; H2; indol; Nitrous oxide; NO; Propanal; (CH3)3NO; MTTL; Methane; CO; Methanol; N2; hn; n-Butanol; Acetone; 1,3-Propanediol; GTP; XAN; Glycocholate; Glycochenodeoxycholate; Formate; Chenodiol.
Boundary reactions, cytosol, leaves the system: p-Cresol; Biomass.